Model Exported from COBRA Toolbox (emilpaulitz/PCM): 2-Oxocarboxylic acid metabolism
Organism: an organism or community that the file does not name
37 reactions and 27 genes.

1. ATP:L-aspartate 4-phosphotransferase, EC 2.7.2.4
   Adenosine 5-triphosphate + Aspartate → Adenosine 5-diphosphate + Aspartyl-4-phosphate  (chloroplast)
   Genes: ATZin9_1G37800 or ATZin9_3G11120 or ATZin9_5G21120
   Rhea 23776, 23777; KEGG R00480; MetaNetX MNXR96085

2. ATP:N-acetyl-L-glutamate 5-phosphotransferase, EC 2.7.2.8
   Adenosine 5-triphosphate + H+, proton + N-Acetyl-L-glutamate ⇌ Adenosine 5-diphosphate + N-Acetyl-L-glutamate 5-phosphate  (chloroplast)
   Genes: ATZin9_3G52680
   Rhea 14629, 14630; KEGG R02649; MetaNetX MNXR95256

3. N-acetyl-L-glutamate-5-semialdehyde:NADP+ 5-oxidoreductase (phosphrylating), EC 1.2.1.38
   NADP+ + Orthophosphate + H+, proton + N-Acetyl-L-glutamate 5-semialdehyde ⇌ NADPH + N-Acetyl-L-glutamate 5-phosphate  (chloroplast)
   Genes: ATZin9_2G21060
   Rhea 21588, 21589; KEGG R03443; MetaNetX MNXR95530

4. L-Aspartate-4-semialdehyde:NADP+ oxidoreductase (phosphorylating), EC 1.2.1.11
   NADP+ + Orthophosphate + Aspartate 4-semialdehyde ⇌ NADPH + H+, proton + Aspartyl-4-phosphate  (chloroplast)
   Rhea 24284, 24285; KEGG R02291; MetaNetX MNXR96039

5. L-Isoleucine:2-oxoglutarate aminotransferase, EC 2.6.1.42
   alpha-Ketoglutarate, 2-Oxoglutarate + H+, proton + L-Isoleucine ⇌ Glutamate + (S)-3-Methyl-2-oxopentanoic acid  (chloroplast)
   Genes: ATZin9_3G45160
   Rhea 24801, 24802; KEGG R02199; MetaNetX MNXR198610

6. L-Aspartate:2-oxoglutarate aminotransferase, EC 2.6.1.1
   alpha-Ketoglutarate, 2-Oxoglutarate + Aspartate ⇌ Glutamate + Oxaloacetate  (chloroplast)
   Genes: ATZin9_2G23190 or ATZin9_4G39400
   Rhea 21824, 21825; KEGG R00355; MetaNetX MNXR192556

7. L-Phenylalanine:2-oxoglutarate aminotransferase, EC 2.6.1.1, 2.6.1.9
   alpha-Ketoglutarate, 2-Oxoglutarate + Phenylalanine ⇌ Glutamate + Phenylpyruvate  (chloroplast)
   Genes: ATZin9_2G23190 or ATZin9_4G39400
   Rhea 25152, 25153; KEGG R00694; MetaNetX MNXR126234

8. L-Leucine:2-oxoglutarate aminotransferase, EC 2.6.1.42
   alpha-Ketoglutarate, 2-Oxoglutarate + L-Leucine ⇌ Glutamate + 4-Methyl-2-oxopentanoate  (chloroplast)
   Genes: ATZin9_3G45160
   Rhea 18321, 18322; KEGG R01090; MetaNetX MNXR192685

9. L-Valine:2-oxoglutarate aminotransferase, EC 2.6.1.42
   alpha-Ketoglutarate, 2-Oxoglutarate + L-Valine ⇌ Glutamate + 3-Methyl-2-oxobutanoate  (chloroplast)
   Genes: ATZin9_3G45160
   Rhea 24813, 24814; KEGG R01214; MetaNetX MNXR96230

10. N2-Acetyl-L-ornithine:L-glutamate N-acetyltransferase, EC 2.3.1.35
   Glutamate + H+, proton + N-Acetylornithine → L-Ornithine + N-Acetyl-L-glutamate  (chloroplast)
   Rhea 15349, 15350; KEGG R02282; MetaNetX MNXR102221

11. acetyl-CoA:L-glutamate N-acetyltransferase, EC 2.3.1.1
   [FA0705] CoA 2:0 [Acetyl coenzyme A] + Glutamate + H+, proton ⇌ CoA + N-Acetyl-L-glutamate  (chloroplast)
   Genes: At2g22910 or At2g37500 or At4g37670
   Rhea 24292, 24293; KEGG R00259; MetaNetX MNXR190531

12. N2-Acetyl-L-ornithine:2-oxoglutarate aminotransferase, EC 2.6.1.11
   alpha-Ketoglutarate, 2-Oxoglutarate + H+, proton + N-Acetylornithine ⇌ Glutamate + N-Acetyl-L-glutamate 5-semialdehyde  (chloroplast)
   Genes: ATZin9_1G72180
   Rhea 18049, 18050; KEGG R02283; MetaNetX MNXR95388

13. acetyl-CoA:3-methyl-2-oxobutanoate C-acetyltransferase (thioester-hydrolysing, carboxymethyl-forming);, EC 2.3.3.13
   H2O, water + [FA0705] CoA 2:0 [Acetyl coenzyme A] + 3-Methyl-2-oxobutanoate → CoA + H+, proton + alpha-Isopropylmalate  (chloroplast)
   Genes: ATZin9_1G27040 or ATZin9_1G65900 or ATZin9_5G29640 or ATZin9_5G29650 or ATZin9_5G29660
   Rhea 21524, 21525; KEGG R01213; MetaNetX MNXR188277

14. 2-Isopropylmalate hydro-lyase, EC 4.2.1.33
   2 H+, proton + alpha-Isopropylmalate ⇌ H2O, water + 2-Isopropylmaleate  (chloroplast)
   Genes: ATZin9_2G43210 and ATZin9_4G21050
   Rhea 16293, 16294; KEGG R03968; MetaNetX MNXR195472

15. acetyl-CoA:oxaloacetate C-acetyltransferase (thioester-hydrolysing), EC 2.3.3.1, 2.3.3.3, 2.3.3.5, 2.3.3.16
   H2O, water + [FA0705] CoA 2:0 [Acetyl coenzyme A] + Oxaloacetate → CoA + H+, proton + Citrate  (chloroplast)
   Rhea 16845, 16846; KEGG R00351; MetaNetX MNXR190844

16. 3-Isopropylmalate hydro-lyase, EC 4.2.1.33
   2 H+, proton + (2R,3S)-3-Isopropylmalate ⇌ H2O, water + 2-Isopropylmaleate  (chloroplast)
   Genes: ATZin9_2G43210 and ATZin9_4G21050
   Rhea 10676, 10677; KEGG R04001; MetaNetX MNXR195474

17. citrate hydro-lyase (cis-aconitate-forming), EC 4.2.1.3
   Citrate ⇌ H2O, water + cis-Aconitate  (chloroplast)
   Genes: ATZin9_2G14970
   Rhea 10228, 10229; KEGG R01325; MetaNetX MNXR154367

18. isocitrate hydro-lyase (cis-aconitate-forming), EC 4.2.1.3
   Isocitrate ⇌ H2O, water + cis-Aconitate  (chloroplast)
   Genes: ATZin9_2G14970
   KEGG R01900; MetaNetX MNXR191427

19. (R)-2,3-Dihydroxy-3-methylbutanoate hydro-lyase, EC 4.2.1.9
   (R)-2,3-dihydroxy-3-methylbutanoate ⇌ H2O, water + 3-Methyl-2-oxobutanoate  (chloroplast)
   Genes: ATZin9_3G33060
   Rhea 20936, 20937; KEGG R04441; MetaNetX MNXR97358

20. 2-methylmaleate hydratase;, EC 4.2.1.35
   H2O, water + 2-Methylmaleate → D-erythro-3-Methylmalate  (chloroplast)
   Rhea 42424, 42425; KEGG R03898; MetaNetX MNXR153206
   Note: Evidence and GPR from Uniprot or BRENDA

21. (2R,3S)-3-methylmalate:NAD+ oxidoreductase, EC 1.1.1.85
   NADH + CO2, carbon dioxide + 2 H+, proton + 2-Oxobutanoate ⇌ NAD+ + D-erythro-3-Methylmalate  (chloroplast)
   Genes: At1g31180 or At1g80560 or At5g14200
   Rhea 32715, 32716; KEGG R00994; MetaNetX MNXR106779

22. rxn05109, EC 2.3.3.21
   H2O, water + Pyruvate + [FA0705] CoA 2:0 [Acetyl coenzyme A] + H+, proton → CoA + (R)-2-Methylmalate  (chloroplast)
   Rhea 19045, 19046; KEGG R07399; MetaNetX MNXR149906
   Note: Evidence and GPR from Uniprot or BRENDA

23. (R)-2-methylmalate hydro-lyase (2-methylmaleate-forming), EC 4.2.1.35
   (R)-2-Methylmalate → H2O, water + 2-Methylmaleate  (chloroplast)
   Rhea 22332, 22333; KEGG R03896; MetaNetX MNXR148444
   Note: Evidence and GPR from Uniprot or BRENDA

24. N2-acetyl-L-ornithine amidohydrolase, EC 3.5.1.14, 3.5.1.16
   H2O, water + N-Acetylornithine → Acetate + L-Ornithine + H+, proton  (chloroplast)
   Rhea 15941, 15942; KEGG R00669; MetaNetX MNXR95377
   Note: Evidence and GPR from Uniprot or BRENDA

25. (2R,3S)-3-isopropylmalate:NAD+ oxidoreductase, EC 1.1.1.85
   NAD+ + H+, proton + (2R,3S)-3-Isopropylmalate → NADH + (2S)-2-Isopropyl-3-oxosuccinate  (chloroplast)
   Genes: ATZin9_1G72140
   Rhea 10892, 10893; KEGG R04426; MetaNetX MNXR100878

26. 2-Oxo-4-methyl-3-carboxypentanoate decarboxylation, EC 1.1.1.85
   (2S)-2-Isopropyl-3-oxosuccinate → CO2, carbon dioxide + H+, proton + 4-Methyl-2-oxopentanoate  (chloroplast)
   Genes: ATZin9_1G72140
   Rhea 25078, 25079; KEGG R01652; MetaNetX MNXR102180

27. (R)-2,3-Dihydroxy-3-methylbutanoate:NADP+ oxidoreductase (isomerizing), EC 1.1.1.86
   NADP+ + (R)-2,3-dihydroxy-3-methylbutanoate ⇌ NADPH + H+, proton + 3-Hydroxy-3-methyl-2-oxobutanoic acid  (chloroplast)
   Genes: ATZin9_3G53670
   Rhea 31139, 31140; KEGG R04440; MetaNetX MNXR100904

28. (R)-2,3-Dihydroxy-3-methylpentanoate:NADP+ oxidoreductase (isomerizing), EC 1.1.1.86
   NADP+ + (R)-2,3-Dihydroxy-3-methylpentanoate ⇌ NADPH + H+, proton + (R)-3-Hydroxy-3-methyl-2-oxopentanoate  (chloroplast)
   Genes: ATZin9_3G53670
   KEGG R05068; MetaNetX MNXR188296

29. pyruvate:2-oxobutanoate acetaldehydetransferase (decarboxylating), EC 2.2.1.6
   Pyruvate + 2 H+, proton + 2-Oxobutanoate → CO2, carbon dioxide + (S)-2-Aceto-2-hydroxybutanoate  (chloroplast)
   Genes: ATZin9_3G44090
   Rhea 27654, 27655; KEGG R08648; MetaNetX MNXR151587

30. (S)-2-Aceto-2-hydroxybutanoate:NADP+ oxidoreductase (isomerizing), EC 1.1.1.86
   (S)-2-Aceto-2-hydroxybutanoate ⇌ (R)-3-Hydroxy-3-methyl-2-oxopentanoate  (chloroplast)
   Genes: ATZin9_3G53670
   Rhea 25404, 25405; KEGG R05069; MetaNetX MNXR191966

31. Isocitrate:NADP+ oxidoreductase (decarboxylating), EC 1.1.1.42
   NADP+ + Isocitrate ⇌ NADPH + CO2, carbon dioxide + alpha-Ketoglutarate, 2-Oxoglutarate  (chloroplast)
   KEGG R00267; MetaNetX MNXR191121

32. 2-oxoglutarate:NAD+ 2-oxidoreductase (CoA-succinylating);, EC 1.2.1.105
   NAD+ + CoA + alpha-Ketoglutarate, 2-Oxoglutarate → NADH + CO2, carbon dioxide + Succinyl-CoA  (chloroplast)
   Rhea 27786, 27787; KEGG R08549; MetaNetX MNXR190634
   Note: Evidence and GPR from Uniprot or BRENDA

33. citrate hydroxymutase, EC 4.2.1.3
   Citrate ⇌ Isocitrate  (chloroplast)
   Genes: ATZin9_2G14970
   KEGG R01324; MetaNetX MNXR191571

34. (2R,3S)-3-isopropylmalate hydro-lyase (2-isopropylmaleate-forming), EC 4.2.1.33
   (2R,3S)-3-Isopropylmalate ⇌ alpha-Isopropylmalate  (chloroplast)
   Genes: ATZin9_2G43210 and ATZin9_4G21050
   Rhea 32287, 32288; KEGG R10170; MetaNetX MNXR113536

35. (R)-2,3-Dihydroxy-3-methylpentanoate hydro-lyase, EC 4.2.1.9
   (R)-2,3-Dihydroxy-3-methylpentanoate → H2O, water + (S)-3-Methyl-2-oxopentanoic acid  (chloroplast)
   Genes: ATZin9_3G33060
   Rhea 27694, 27695; KEGG R05070; MetaNetX MNXR198617

36. (2R,3S)-3-isopropylmalate:NAD+ oxidoreductase, EC 1.1.1.85
   NAD+ + (2R,3S)-3-Isopropylmalate → NADH + CO2, carbon dioxide + 4-Methyl-2-oxopentanoate  (chloroplast)
   Genes: ATZin9_1G72140
   Rhea 32271, 32272; KEGG R10052; MetaNetX MNXR113436

37. pyruvate:NAD+ 2-oxidoreductase (CoA-acetylating);, EC 1.2.1.104
   NAD+ + CoA + Pyruvate → NADH + CO2, carbon dioxide + [FA0705] CoA 2:0 [Acetyl coenzyme A]  (chloroplast)
   Rhea 28042, 28043; KEGG R00209; MetaNetX MNXR188625
   Note: Imported from aragem model, gpr from Uniprot

Genes: ATZin9_2G23190, ATZin9_4G39400, ATZin9_1G37800, ATZin9_3G11120, ATZin9_5G21120, ATZin9_3G45160, ATZin9_1G27040, ATZin9_1G65900, ATZin9_5G29640, ATZin9_5G29650, ATZin9_5G29660, ATZin9_2G14970, ATZin9_1G72140, ATZin9_1G72180, ATZin9_3G52680, ATZin9_2G21060, ATZin9_2G43210, ATZin9_4G21050, ATZin9_3G53670, ATZin9_3G33060, ATZin9_3G44090, At2g22910, At2g37500, At4g37670, At1g31180, At1g80560, At5g14200